Pantothenate and CoA biosynthesis - Clostridium felsineum DSM 793
KEGG pathway caun00770
Organism: Clostridium felsineum DSM 793 (Prokaryotes > Bacteria > Clostridia > Clostridium)
Derived from the reference map by orthology, which does not show that the pathway is active here.
Class: Metabolism > Metabolism of cofactors and vitamins

Pantothenate biosynthesis, valine/L-aspartate => pantothenate (module M00119, complete in this genome)
1) L-Valine <=> 3-Methyl-2-oxobutanoic acid. L-Valine + 2-Oxoglutarate <=> 3-Methyl-2-oxobutanoic acid + L-Glutamate (R01214, EC 2.6.1.42). Catalysed by branched-chain amino acid aminotransferase: dat_1 (CLAUR_009860), ilvE (CLAUR_019070).
2) 3-Methyl-2-oxobutanoic acid => 2-Dehydropantoate. 5,10-Methylenetetrahydrofolate + 3-Methyl-2-oxobutanoic acid + H2O <=> Tetrahydrofolate + 2-Dehydropantoate (R01226, EC 2.1.2.11). Catalysed by 3-methyl-2-oxobutanoate hydroxymethyltransferase: panB (CLAUR_037550).
3) 2-Dehydropantoate <=> (R)-Pantoate. (R)-Pantoate + NADP+ <=> 2-Dehydropantoate + NADPH + H+ (R02472, EC 1.1.1.169). Catalysed by 2-dehydropantoate 2-reductase: panE_3 (CLAUR_037240).
4) New starting compound: L-Aspartate => beta-Alanine. L-Aspartate <=> beta-Alanine + CO2 (R00489, EC 4.1.1.11). Catalysed by aspartate 1-decarboxylase: panD (CLAUR_037530).
5) (R)-Pantoate + beta-Alanine => Pantothenate. ATP + (R)-Pantoate + beta-Alanine <=> AMP + Diphosphate + Pantothenate (R02473, EC 6.3.2.1). Catalysed by pantoate--beta-alanine ligase: panC (CLAUR_037540).

Coenzyme A biosynthesis, pantothenate => CoA (module M00120, complete in this genome)
1) Pantothenate => D-4'-Phosphopantothenate. ATP + Pantothenate <=> ADP + D-4'-Phosphopantothenate (R03018, EC 2.7.1.33). Catalysed by type III pantothenate kinase: coaX (CLAUR_034460).
2) D-4'-Phosphopantothenate => (R)-4'-Phosphopantothenoyl-L-cysteine. CTP + D-4'-Phosphopantothenate + L-Cysteine <=> CMP + Diphosphate + (R)-4'-Phosphopantothenoyl-L-cysteine (R04231, EC 6.3.2.5). Catalysed by phosphopantothenoylcysteine decarboxylase / phosphopantothenate---cysteine ligase: coaBC (CLAUR_008040).
3) (R)-4'-Phosphopantothenoyl-L-cysteine => Pantetheine 4'-phosphate. (R)-4'-Phosphopantothenoyl-L-cysteine <=> Pantetheine 4'-phosphate + CO2 (R03269, EC 4.1.1.36). Catalysed by phosphopantothenoylcysteine decarboxylase / phosphopantothenate---cysteine ligase: coaBC.
4) Pantetheine 4'-phosphate <=> Dephospho-CoA. ATP + Pantetheine 4'-phosphate <=> Diphosphate + Dephospho-CoA (R03035, EC 2.7.7.3). Catalysed by pantetheine-phosphate adenylyltransferase: coaD (CLAUR_007860).
5) Dephospho-CoA => CoA. ATP + Dephospho-CoA <=> ADP + CoA (R00130, EC 2.7.1.24). Catalysed by dephospho-CoA kinase: coaE (CLAUR_011990).

Further reactions
* CoA + Apo-[acyl-carrier protein] => Acyl-carrier protein + Adenosine 3',5'-bisphosphate. CoA + Apo-[acyl-carrier protein] <=> Adenosine 3',5'-bisphosphate + Acyl-carrier protein (R01625, EC 2.7.8.7, 2.7.8.-). Catalysed by holo-[acyl-carrier protein] synthase: acpS (CLAUR_021240); 4'-phosphopantetheinyl transferase: sfp_1 (CLAUR_011020), sfp_2 (CLAUR_016830).
* Pyruvate => (S)-2-Acetolactate. (S)-2-Acetolactate + CO2 <=> 2 Pyruvate (R00226, EC 2.2.1.6). Catalysed by acetolactate synthase I/II/III large subunit: alsS (CLAUR_029280), ilvB_1 (CLAUR_029320), ilvB_2 (CLAUR_034820); acetolactate synthase I/III small subunit: CLAUR_029330, ilvH (CLAUR_034760).
* (S)-2-Acetolactate => (R)-2,3-Dihydroxy-3-methylbutanoate. (R)-2,3-Dihydroxy-3-methylbutanoate + NADP+ <=> (S)-2-Acetolactate + NADPH + H+ (R04439, EC 1.1.1.86). Catalysed by ketol-acid reductoisomerase: ilvC (CLAUR_027210).
* (R)-2,3-Dihydroxy-3-methylbutanoate => 3-Methyl-2-oxobutanoic acid. (R)-2,3-Dihydroxy-3-methylbutanoate <=> 3-Methyl-2-oxobutanoic acid + H2O (R04441, EC 4.2.1.9). Catalysed by dihydroxy-acid dehydratase: ilvD (CLAUR_034810).
* 3-Ureidopropionate => beta-Alanine. 3-Ureidopropionate + H2O <=> beta-Alanine + CO2 + Ammonia (R00905, EC 3.5.1.6). Catalysed by beta-ureidopropionase / N-carbamoyl-L-amino-acid hydrolase: amaB (CLAUR_034960).
* Pantetheine => Pantetheine 4'-phosphate. ATP + Pantetheine <=> ADP + Pantetheine 4'-phosphate (R02971, EC 2.7.1.33). Catalysed by type III pantothenate kinase: coaX.
* N-((R)-Pantothenoyl)-L-cysteine => (R)-4'-Phosphopantothenoyl-L-cysteine. ATP + N-((R)-Pantothenoyl)-L-cysteine <=> ADP + (R)-4'-Phosphopantothenoyl-L-cysteine (R04391, EC 2.7.1.33). Catalysed by type III pantothenate kinase: coaX.

Modules complete in this genome
* Valine/isoleucine biosynthesis, pyruvate => valine / 2-oxobutanoate => isoleucine (M00019)
* Pantothenate biosynthesis, valine/L-aspartate => pantothenate (M00119)
* Coenzyme A biosynthesis, pantothenate => CoA (M00120)
